Lipopolysaccharide biosynthesis in Bacteroides cellulosilyticus DSM 14838
Subsystem of . (ModelSEED/MicrobiomeNotebooks), a genome-scale metabolic model of Bacteroides cellulosilyticus DSM 14838. It holds 17 reactions and 24 genes.
The model file names no subsystems; reactions are grouped by the subsystem or pathway that their identifiers have in BiGG, VMH, KEGG or MetaCyc, so a group may be only a fragment of its pathway.

1. phosphoenolpyruvate:D-arabinose-5-phosphate C-(1-carboxyvinyl)transferase (phosphate-hydrolysing, 2-carboxy-2-oxoethyl-forming), EC 2.5.1.55, 4.1.2.16
   H2O + Phosphoenolpyruvate + D-Arabinose5-phosphate → Phosphate + 3-Deoxy-D-manno-octulosonate8-phosphate  (cytosol)
   Genes: EHKDKA_12665

2. 3-Deoxy-D-manno-octulosonate-8-phosphate 8-phosphohydrolase, EC 3.1.3.45
   H2O + 3-Deoxy-D-manno-octulosonate8-phosphate → Phosphate + KDO  (cytosol)
   Genes: EHKDKA_07060 or EHKDKA_23930

3. CTP:3-deoxy-D-manno-octulosonate cytidylyltransferase, EC 2.7.7.38
   CTP + KDO → PPi + H+ + CMP-KDO  (cytosol)
   Genes: EHKDKA_19275

4. CMP-3-deoxy-D-manno-oct-2-ulosonate:(KDO)-lipid IVA 3-deoxy-D-manno-oct-2-ulosonate transferase, EC 2.4.99.13
   CMP-KDO + KDO-lipid IV(A) ⇌ CMP + H+ + kdo2-lipid iva  (cytosol)
   Genes: EHKDKA_08455

5. Endotoxin Synthesis (lauroyl transferase), EC 2.3.1.-, 2.3.1.241
   kdo2-lipid iva + Dodecanoyl-ACP → Lauroyl-KDO2-lipid IV(A) + ACP  (cytosol)
   Genes: EHKDKA_00075 or EHKDKA_00075

6. CMP-3-deoxy-D-manno-oct-2-ulosonate:lipid IVA 3-deoxy-D-manno-oct-2-ulosonate transferase, EC 2.4.99.12
   CMP-KDO + Lipid IV(A) ⇌ CMP + H+ + KDO-lipid IV(A)  (cytosol)
   Genes: EHKDKA_08455

7. D-glycero-beta-D-manno-heptose 1,7-bisphosphate 7-phosphohydrolase, EC 3.1.3.82
   H2O + D-Glycero-D-manno-heptose1-7-bisphosphate → Phosphate + D-Glycero-D-manno-heptose1-phosphate  (cytosol)
   Genes: EHKDKA_01035

8. D-glycero-beta-D-manno-heptose-7-phosphate aldose-ketose-isomerase, EC 5.3.1.28
   Sedoheptulose7-phosphate ⇌ D-Glycero-D-manno-heptose7-phosphate  (cytosol)
   Genes: EHKDKA_01050

9. (R)-3-Hydroxytetradecanoly-[acyl-carrier-protein]:UDP-N-acetyl-glucosamine 3-O-(3-hydroxytetradecanoyl)transferase, EC 2.3.1.129
   UDP-N-acetylglucosamine + H+ + HMA → UDP-3-O-(beta-hydroxymyristoyl)-N-acetylglucosamine + ACP  (cytosol)
   Genes: (EHKDKA_04230 or EHKDKA_11835) and (EHKDKA_04125 or EHKDKA_10815 or EHKDKA_10845 or EHKDKA_17455 or EHKDKA_20645 or EHKDKA_20665 or EHKDKA_22470)

10. UDP-3-O-[(3R)-3-hydroxymyristoyl]-N-acetylglucosamine amidohydrolase, EC 3.5.1.108
   H2O + UDP-3-O-(beta-hydroxymyristoyl)-N-acetylglucosamine ⇌ Acetate + UDP-3-O-(beta-hydroxymyristoyl)-D-glucosamine  (cytosol)
   Genes: EHKDKA_11840

11. (3R)-3-hydroxymyristoyl-[acyl-carrier protein]:UDP-3-O-[(3R)-3-hydroxymyristoyl]-alpha-D-glucosamine N-acetyltransferase, EC 2.3.1.191
   UDP-3-O-(beta-hydroxymyristoyl)-D-glucosamine + HMA → UDP-2,3-bis(3-hydroxytetradecanoyl)glucosamine + ACP  (cytosol)
   Genes: EHKDKA_11845

12. UDP-2,3-bis(3-hydroxytetradecanoyl)glucosamine:2,3-bis-(3-hydroxytetradecanoyl)-alpha-D-glucosaminyl-1-phosphate 2,3-bis(3-hydroxytetradecanoyl)-glucosaminyltransferase, EC 2.4.1.182
   UDP-2,3-bis(3-hydroxytetradecanoyl)glucosamine + Lipid X ⇌ UDP + Lipid A disaccharide  (cytosol)
   Genes: EHKDKA_10930

13. ATP:2,3,2',3'-tetrakis(3-hydroxytetradecanoyl)-D-glucosaminyl-beta-D-1,6-glucosaminyl-alpha-phosphate 4-O'-phosphotransferase, EC 2.7.1.130
   ATP + Lipid A disaccharide → ADP + H+ + Lipid IV(A)  (cytosol)
   Genes: EHKDKA_24975

14. UDP-2,3-bis[(3R)-3-hydroxymyristoyl]-alpha-D-glucosamine 2,3-bis[(3R)-3-hydroxymyristoyl]-beta-D-glucosaminyl 1-phosphate phosphohydrolase, EC 3.6.1.54
   H2O + UDP-2,3-bis(3-hydroxytetradecanoyl)glucosamine → 2 H+ + UMP + Lipid X  (cytosol)
   Genes: EHKDKA_02660

15. GTP:D-glycero-alpha-D-manno-heptose 1-phosphate guanylyltransferase, EC 2.7.7.71
   GTP + 1-O-phosphonato-D-glycero-alpha-D-manno-heptopyranose ⇌ PPi + GDP-D-alpha-D-heptose  (cytosol)
   Genes: EHKDKA_01040

16. D-glycero-alpha-D-manno-heptose 7-phosphate aldose-ketose-isomerase, EC 5.3.1.28
   Sedoheptulose7-phosphate ⇌ (5R)-5-[(1R)-1-hydroxy-2-(phosphonatooxy)ethyl]-alpha-D-lyxopyranose  (cytosol)
   Genes: EHKDKA_01050

17. ATP:D-glycero-alpha-D-manno-heptose 7-phosphate 1-phosphotransferase, EC 2.7.1.168
   ATP + (5R)-5-[(1R)-1-hydroxy-2-(phosphonatooxy)ethyl]-alpha-D-lyxopyranose ⇌ ADP + H+ + (5R)-5-[(1R)-1-hydroxy-2-(phosphonatooxy)ethyl]-1-O-phosphonato-alpha-D-lyxopyranose  (cytosol)
   Genes: EHKDKA_01055

Genes: EHKDKA_24975, EHKDKA_12665, EHKDKA_07060, EHKDKA_23930, EHKDKA_01035, EHKDKA_10930, EHKDKA_11845, EHKDKA_01050, EHKDKA_11840, EHKDKA_19275, EHKDKA_00075, EHKDKA_08455, EHKDKA_04230, EHKDKA_11835, EHKDKA_04125, EHKDKA_10815, EHKDKA_10845, EHKDKA_17455, EHKDKA_20645, EHKDKA_20665, EHKDKA_22470, EHKDKA_02660, EHKDKA_01040, EHKDKA_01055